Lactobacillus johnsonii strain UBA1155 (Tjmoutinho/Lactobacillus): Atrazine degradation
Organism: Lactobacillus johnsonii
4 reactions and 3 genes.
The model file names no subsystems; reactions are grouped by the subsystem or pathway that their identifiers have in BiGG, VMH, KEGG or MetaCyc, so a group may be only a fragment of its pathway.

reaction | equation | compartment | EC | gene rule | PMID
rxn04779 | H2O + H+ + Cyromazine ⇌ NH3 + N-Cyclopropylammeline | cytosol | 3.5.4.- | 33959_._345_._peg_._365 | -
rxn04780 | H2O + H+ + N-Cyclopropylammeline ⇌ NH3 + N-Cyclopropylammelide | cytosol | 3.5.4.- | 33959_._345_._peg_._365 | -
rxn04781 | H2O + H+ + N-Cyclopropylammelide ⇌ Cyanuric acid + Cyclopropylamine | cytosol | 3.5.4.- | 33959_._345_._peg_._365 | -
biuret amidohydrolase | H2O + Biuret ⇌ NH3 + Allophanate | cytosol | 3.5.1.84 | 33959_._345_._peg_._50 or 33959_._345_._peg_._876 | -

Genes: 33959_._345_._peg_._365, 33959_._345_._peg_._50, 33959_._345_._peg_._876